Cardiolipin Biosynthesis CL(a-13:0/a-13:0/i-21:0/18:2(9Z,11Z)) (SMP0043913, PW044817)

Organism: Homo sapiens
Category: Disease

Description:
Cardiolipin (CL) is an important component of the inner mitochondrial membrane where it constitutes about 20% of the total lipid composition. It is essential for the optimal function of numerous enzymes that are involved in mitochondrial energy metabolism. (Wikipedia) Cardiolipin biosynthesis occurs mainly in the mitochondria, but there also exists an alternative synthesis route for CDP-diacylglycerol that takes place in the endoplasmic reticulum. This second route may supplement this pathway. All membrane-localized enzymes are coloured dark green in the image. First, dihydroxyacetone phosphate (or glycerone phosphate) from glycolysis is used by the cytosolic enzyme glycerol-3-phosphate dehydrogenase [NAD(+)] to synthesize sn-glycerol 3-phosphate. Second, the mitochondrial outer membrane enzyme glycerol-3-phosphate acyltransferase esterifies an acyl-group to the sn-1 position of sn-glycerol 3-phosphate to form 1-acyl-sn-glycerol 3-phosphate (lysophosphatidic acid or LPA). Third, the enzyme 1-acyl-sn-glycerol-3-phosphate acyltransferase converts LPA into phosphatidic acid (PA or 1,2-diacyl-sn-glycerol 3-phosphate) by esterifying an acyl-group to the sn-2 position of the glycerol backbone. PA is then transferred to the inner mitochondrial membrane to continue cardiolipin synthesis. Fourth, magnesium-dependent phosphatidate cytidylyltransferase catalyzes the conversion of PA into CDP-diacylglycerol. Fifth, CDP-diacylglycerol--glycerol-3-phosphate 3-phosphatidyltransferase synthesizes phosphatidylglycerophosphate (PGP). Sixth, phosphatidylglycerophosphatase and protein-tyrosine phosphatase dephosphorylates PGP to form phosphatidylglycerol (PG). Last, cardiolipin synthase catalyzes the synthesis of cardiolipin by transferring a phosphatidyl group from a second CDP-diacylglycerol to PG. It requires a divalent metal cation cofactor. Newly synthesized cardiolipins undergo remodeling, a process carried out by the enzyme tafazzin. A mutated tafazzin gene disrupts this post-synthetic remodeling and causes Barth syndrome (BTHS), an X-linked human disease (PMID: 16973164). BTHS patients seem to lack acyl specificity and consequently, many potential cardiolipin species can exist (PMID: 16226238).

Proteins:
Phosphatidate cytidylyltransferase 2 (CDS2, O95674); Cardiolipin synthase (CRLS1, Q9UJA2); CDP-diacylglycerol--glycerol-3-phosphate 3-phosphatidyltransferase, mitochondrial (PGS1, Q32NB8); Glycerol-3-phosphate acyltransferase 1, mitochondrial (GPAM, Q9HCL2); Glycerol-3-phosphate dehydrogenase [NAD(+)], cytoplasmic (GPD1, P21695); Phosphatidylglycerophosphatase and protein-tyrosine phosphatase 1 (PTPMT1, Q8WUK0); 1-acyl-sn-glycerol-3-phosphate acyltransferase epsilon (AGPAT5, Q9NUQ2)

Metabolites:
Anteisotridecanoyl-CoA; CDP-DG(a-13:0/a-13:0); CDP-DG(i-21:0/18:2(9Z,11Z)); CL(a-13:0/a-13:0/i-21:0/18:2(9Z,11Z)); Coenzyme A; Cytidine monophosphate; Cytidine triphosphate; Dihydroxyacetone phosphate; Glycerol 3-phosphate; Hydrogen Ion; LPA(a-13:0/0:0); NAD; NADH; PA(a-13:0/a-13:0); PG(a-13:0/a-13:0); PGP(a-13:0/a-13:0); Phosphate; Pyrophosphate; Water

Reactions and transport:
1. NADH + Dihydroxyacetone phosphate + Hydrogen Ion => NAD + Glycerol 3-phosphate; catalysed by Glycerol-3-phosphate dehydrogenase [NAD(+)], cytoplasmic (GPD1)
2. Anteisotridecanoyl-CoA + Glycerol 3-phosphate => Coenzyme A + LPA(a-13:0/0:0); catalysed by Glycerol-3-phosphate acyltransferase 1, mitochondrial (GPAM)
3. Anteisotridecanoyl-CoA + LPA(a-13:0/0:0) => Coenzyme A + PA(a-13:0/a-13:0); catalysed by 1-acyl-sn-glycerol-3-phosphate acyltransferase epsilon (AGPAT5)
4. Cytidine triphosphate + PA(a-13:0/a-13:0) => CDP-DG(a-13:0/a-13:0) + Pyrophosphate; catalysed by Phosphatidate cytidylyltransferase 2 (CDS2); EC 2.7.7.41
5. CDP-DG(a-13:0/a-13:0) + Glycerol 3-phosphate => Cytidine monophosphate + PGP(a-13:0/a-13:0); catalysed by CDP-diacylglycerol--glycerol-3-phosphate 3-phosphatidyltransferase, mitochondrial (PGS1); EC 2.7.8.5
6. Water + PGP(a-13:0/a-13:0) => Phosphate + PG(a-13:0/a-13:0); catalysed by Phosphatidylglycerophosphatase and protein-tyrosine phosphatase 1 (PTPMT1)
7. CDP-DG(i-21:0/18:2(9Z,11Z)) + PG(a-13:0/a-13:0) => Cytidine monophosphate + CL(a-13:0/a-13:0/i-21:0/18:2(9Z,11Z)); catalysed by Cardiolipin synthase (CRLS1)

Linked pathways:
Glycolysis via Dihydroxyacetone phosphate

References:
PMID 16678169, PMID 21173190, PMID 22409430, PMID 18238778, PMID 16460752, PMID 24549054, PMID 7772607, PMID 14702039, PMID 17974005